One subsystem of Eubacterium rectale ATCC 33656 (cgj-tang/MAMBO_MCMC_run), a genome-scale metabolic model of Agathobacter rectalis ATCC 33656: 12 reactions and 13 genes.
The model file names no subsystems; reactions are grouped by the subsystem or pathway that their identifiers have in BiGG, VMH, KEGG or MetaCyc, so a group may be only a fragment of its pathway.

1. histidinol-phosphatase, EC 3.1.3.15
   H2O + L-Histidinol phosphate -> L-Histidinol + phosphate  (cytosol)
   Genes: 657318.4.peg.2312 or 657318.4.peg.683

2. histidinol dehydrogenase, EC 1.1.1.23
   H2O + L-Histidinol + 2 NAD+ -> 3 H+ + L-histidine + 2 NADH  (cytosol)
   Genes: 657318.4.peg.1045

3. L-histidinol:NAD+ oxidoreductase
   L-Histidinol + NAD+ <-> H+ + L-Histidinal + NADH  (cytosol)
   Genes: 515619.16.peg.1523

4. L-histidinal:NAD+ oxidoreductase
   H2O + L-Histidinal + NAD+ -> 2 H+ + L-histidine + NADH  (cytosol)
   Genes: 515619.16.peg.1523

5. iad[c] amidohydrolase, EC 3.5.1.4
   H2O + Indole-3-acetamide -> indole-3-acetate + Ammonium  (cytosol)
   Genes: 515619.16.peg.3040

6. phosphoribosylpyrophosphate synthetase, EC 2.7.6.1
   ATP + alpha-D-Ribose 5-phosphate <-> AMP + H+ + 5-Phospho-alpha-D-ribose 1-diphosphate  (cytosol)
   Genes: 515619.16.peg.404

7. ATP phosphoribosyltransferase, EC 2.4.2.17
   ATP + 5-Phospho-alpha-D-ribose 1-diphosphate -> Diphosphate + 1-(5-Phosphoribosyl)-ATP  (cytosol)
   Genes: 657318.4.peg.1043 and 657318.4.peg.1044

8. phosphoribosyl-ATP pyrophosphatase, EC 3.6.1.31
   H2O + 1-(5-Phosphoribosyl)-ATP -> H+ + Diphosphate + 1-(5-Phosphoribosyl)-AMP  (cytosol)
   Genes: 515619.16.peg.1525 and 515619.16.peg.1525

9. phosphoribosyl-AMP cyclohydrolase, EC 3.5.4.19
   H2O + 1-(5-Phosphoribosyl)-AMP -> 1-(5-Phosphoribosyl)-5-[(5-phosphoribosylamino)methylideneamino]imidazole-4-carboxamide  (cytosol)
   Genes: 515619.16.peg.1525 and 515619.16.peg.1525

10. 1-(5-phosphoribosyl)-5-[(5-phosphoribosylamino)methylideneamino)imidazole-4-carboxamide isomerase, EC 5.3.1.16
   1-(5-Phosphoribosyl)-5-[(5-phosphoribosylamino)methylideneamino]imidazole-4-carboxamide <-> 5-[(5-phospho-1-deoxyribulos-1-ylamino)methylideneamino]-1-(5-phosphoribosyl)imidazole-4-carboxamide  (cytosol)
   Genes: 515619.16.peg.2319

11. Imidazole-glycerol-3-phosphate synthase, EC 2.4.2.-
   L-glutamine + 5-[(5-phospho-1-deoxyribulos-1-ylamino)methylideneamino]-1-(5-phosphoribosyl)imidazole-4-carboxamide -> 5-Amino-1-(5-Phospho-D-ribosyl)imidazole-4-carboxamide + D-erythro-1-(Imidazol-4-yl)glycerol 3-phosphate + L-glutamate(1-) + H+  (cytosol)
   Genes: 657318.4.peg.3090 or 657318.4.peg.736

12. imidazoleglycerol-phosphate dehydratase, EC 4.2.1.19
   D-erythro-1-(Imidazol-4-yl)glycerol 3-phosphate -> H2O + 3-(Imidazol-4-yl)-2-oxopropyl phosphate  (cytosol)
   Genes: 657318.4.peg.1046

Genes: 657318.4.peg.1043, 657318.4.peg.1044, 657318.4.peg.1045, 515619.16.peg.1523, 657318.4.peg.2312, 657318.4.peg.683, 657318.4.peg.3090, 657318.4.peg.736, 657318.4.peg.1046, 515619.16.peg.3040, 515619.16.peg.1525, 515619.16.peg.2319, 515619.16.peg.404

Subsystem: Histidine metabolism